Streptomycin biosynthesis - Brevundimonas sp. 'scallop'
KEGG pathway bres00521
Organism: Brevundimonas sp. 'scallop' (Prokaryotes > Bacteria > Alphaproteobacteria > Brevundimonas)
The steps and any description are KEGG's general ones. This genome's genes are matched to them by orthology.
Class: Metabolism > Biosynthesis of other secondary metabolites

[Reactions]
* dTDP-4-oxo-6-deoxy-D-glucose <=> dTDP-4-dehydro-beta-L-rhamnose (R06514, EC 5.1.3.13). Catalysed by dTDP-4-dehydrorhamnose 3,5-epimerase: E4341_02420.
* D-Glucose 1-phosphate <=> D-Glucose 6-phosphate (R08639, EC 5.4.2.2). Catalysed by phosphoglucomutase: E4341_14420; phosphomannomutase / phosphoglucomutase: E4341_02315.
* 1D-myo-Inositol 3-phosphate => myo-Inositol. 1D-myo-Inositol 3-phosphate + H2O <=> myo-Inositol + Orthophosphate (R01187, EC 3.1.3.25). Catalysed by myo-inositol-1(or 4)-monophosphatase: E4341_05805, E4341_06175.
* D-Glucose => D-Glucose 6-phosphate. ATP + D-Glucose <=> ADP + D-Glucose 6-phosphate (R00299, EC 2.7.1.2). Catalysed by glucokinase: glk (E4341_04315).
